61647.65 (emmamglass/ProbioticsAndWomensHealth): Lipoic acid metabolism
Organism: Pluralibacter gergoviae
3 reactions and 3 genes.
The model file names no subsystems; reactions are grouped by the subsystem or pathway that their identifiers have in BiGG, VMH, KEGG or MetaCyc, so a group may be only a fragment of its pathway.
The model names genes by KEGG entries, such as pge:LG71_25060. These are probably homologs, not this organism's own genes.

1. ATP:lipoate adenylyltransferase (rxn15699_c), EC 2.7.7.63
   (R)-Lipoic acid + ATP => PPi + Lipoyl-AMP  (cytosol)
   Genes: pge:LG71_25060 or ece:Z5988

2. rxn07585 (rxn07585_c), EC 2.7.7.63
   Lipoyl-AMP + Apoprotein <=> Protein N6-(lipoyl)lysine + AMP + 2 H+  (cytosol)
   Genes: pge:LG71_25060 or ece:Z5988

3. octanoyl-[acp]:protein N6-octanoyltransferase (rxn07580_c), EC 2.3.1.181
   Apoprotein + Octanoyl-ACP <=> Protein N6-(octanoyl)lysine + H+ + ACP  (cytosol)
   Genes: pge:LG71_21770

Genes: pge:LG71_25060, ece:Z5988, pge:LG71_21770